One subsystem of SRR22360819_bin.13 (ParkinsonLab/Chicken_microbiome), a genome-scale metabolic model of an organism or community that the file does not name: 7 reactions and 1 gene.

reaction | equation | compartment | EC | gene rule | PMID
AMP:diphosphate phospho-D-ribosyltransferase | PRPP + Adenine → H+ + AMP + PPi | cytosol | 2.4.2.8 | k141_14932_27848_27315 | -
IMP:diphosphate phospho-D-ribosyltransferase | PRPP + HYXN → H+ + PPi + IMP | cytosol | 2.4.2.8 | k141_14932_27848_27315 | -
GMP:diphosphate 5-phospho-alpha-D-ribosyltransferase | PRPP + Guanine → H+ + PPi + GMP | cytosol | 2.4.2.8 | k141_14932_27848_27315 | -
XMP:pyrophosphate phosphoribosyltransferase | PRPP + XAN → H+ + PPi + XMP | cytosol | 2.4.2.8 | k141_14932_27848_27315 | -
6-thioinosine 5'-monophosphate:diphosphate phospho-D-ribosyltransferase | PRPP + Mercaptopurine ⇌ PPi + 6-Thioinosine 5'-monophosphate | cytosol | 2.4.2.8 | k141_14932_27848_27315 | -
6-methylthiopurine 5'-monophosphate ribonucleotide:diphosphate phospho-D-ribosyltransferase | PRPP + 6-Methylmercaptopurine → PPi + 6-Methylthioinosine-5'-monophosphate | cytosol | 2.4.2.8 | k141_14932_27848_27315 | -
6-thioguanosine monophosphate:diphosphate phospho-D-ribosyltransferase | PRPP + Thioguanine ⇌ PPi + 6-Thioguanosine monophosphate | cytosol | 2.4.2.8 | k141_14932_27848_27315 | -

Subsystem: adenine and adenosine salvage III